One subsystem of SRR9205716.asm1 (Gibbons-Lab/2021_microbiome_course_data), a genome-scale metabolic model of an organism or community that the file does not name: 53 reactions and 24 genes.
The model file names no subsystems; reactions are grouped by the subsystem or pathway that their identifiers have in BiGG, VMH, KEGG or MetaCyc, so a group may be only a fragment of its pathway.

1. 2-Acetolactate methylmutase
   (S)-2-Acetolactate -> 2-Oxo-3-hydroxyisovalerate  (cytosol)
   Genes: k141_37_140

2. (R)-2,3-Dihydroxy-3-methylbutanoate:NADP+ oxidoreductase
   (R)-2,3-Dihydroxy-3-methylbutanoate + NADP+ <-> 2-Oxo-3-hydroxyisovalerate + H+ + NADPH  (cytosol)
   Genes: k141_37_140

3. 2 methylbutanal dehydrogenase acid forming
   2 methylbutyraldehyde + H2O + NAD+ <-> 2 methyl butanoic acid + 2 H+ + NADH  (cytosol)

4. 2 methylbutanoic acid transport H symport
   2 methyl butanoic acid [cytosol] + H+ [cytosol] <-> 2 methyl butanoic acid [extracellular space] + H+ [extracellular space]

5. Acetolactate synthase, EC 2.2.1.6
   (S)-2-Acetolactate + Thiamine diphosphate <-> Hydroxy ethyl Thiamin diphosphate + Pyruvate  (cytosol)
   Genes: k141_37_143

6. O3-Acetyl-L-serine acetate-lyase (adding hydrogen sulfide)
   O-Acetyl-L-serine + Reduced thioredoxin + Thiosulfate -> Acetate + L-Cysteine + Sulfite + Oxidized thioredoxin + H+  (cytosol)
   Genes: k141_13_348

7. Aspartate transaminase
   2-Oxoglutarate + L-Cysteine -> L-Glutamate + Mercaptopyruvate  (cytosol)
   Genes: k141_72_6

8. Aminopeptidase
   Ala L glu L + H2O <-> L-Alanine + L-Glutamate  (cytosol)
   Genes: k141_37_74

9. L-alanine dehydrogenase, EC 1.4.1.1
   L-Alanine + H2O + NAD+ -> H+ + NADH + Ammonium + Pyruvate  (cytosol)
   Genes: k141_30_14
   Rhea 18405, 18406; KEGG R00396; MetaNetX MNXR95687

10. Aminopeptidase
   Ala-Gln + H2O <-> L-Alanine + L-Glutamine  (cytosol)
   Genes: k141_37_74

11. Aminopeptidase
   Ala L asp L + H2O <-> L-Alanine + L-Aspartate  (cytosol)
   Genes: k141_37_74

12. Aminopeptidase
   H2O + H+ + Met L ala L C8H16N2O3S <-> L-Alanine + L-Methionine  (cytosol)
   Genes: k141_37_74

13. Aminopeptidase
   Ala-L-Thr-L + H2O <-> L-Alanine + L-Threonine  (cytosol)
   Genes: k141_37_74

14. Aminopeptidase
   L-alanylglycine + H2O <-> L-Alanine + Glycine  (cytosol)
   Genes: k141_37_74

15. Aminopeptidase
   Ala-Leu + H2O <-> L-Alanine + L-Leucine  (cytosol)
   Genes: k141_37_74

16. Aminopeptidase
   Ala-His + H2O <-> L-Alanine + L-Histidine  (cytosol)
   Genes: k141_37_74

17. Gly-Leu aminopeptidase
   Gly-Leu + H2O <-> Glycine + L-Leucine + H+  (cytosol)
   Genes: k141_37_74

18. Aminopeptidase
   Gly asn L + H2O <-> L-Asparagine + Glycine  (cytosol)
   Genes: k141_37_74

19. Aminopeptidase
   Gly asp L + H2O <-> L-Aspartate + Glycine  (cytosol)
   Genes: k141_37_74

20. Argininosuccinate synthase, reversible
   L-Aspartate + ATP + L-Citrulline -> AMP + N(omega)-(L-Arginino)succinate + Diphosphate + H+  (cytosol)
   Genes: k141_99_38

21. L-Aspartate 2-oxoglutarate aminotransferase
   L-Arogenate + Oxaloacetate <-> L-Aspartate + Prephenate + H+  (cytosol)
   Genes: k141_79_103

22. Aminopeptidase
   Gly-Gln + H2O <-> L-Glutamine + Glycine  (cytosol)
   Genes: k141_37_74

23. Carbamoyl-phosphate synthase (glutamine-hydrolysing)
   2 ATP + L-Glutamine + H2O + Bicarbonate -> 2 ADP + Carbamoyl phosphate + L-Glutamate + 2 H+ + Phosphate  (cytosol)
   Genes: k141_79_113 and k141_79_114

24. Aminopeptidase
   Gly glu L + H2O <-> L-Glutamate + Glycine  (cytosol)
   Genes: k141_37_74

25. Aminopeptidase
   Gly-Met + H2O <-> Glycine + L-Methionine  (cytosol)
   Genes: k141_37_74

26. Gly-Cys aminopeptidase
   Gly-Cys + H2O <-> L-Cysteine + Glycine + H+  (cytosol)
   Genes: k141_37_74

27. Gly-Phe aminopeptidase
   Gly-Phe + H2O <-> Glycine + L-Phenylalanine + H+  (cytosol)
   Genes: k141_37_74

28. Gly-Try aminopeptidase
   Gly-Tyr + H2O <-> Glycine + L-Tyrosine + H+  (cytosol)
   Genes: k141_37_74

29. Aminopeptidase
   Gly pro L C7H12N2O3 + H2O -> Glycine + H+ + L-Proline  (cytosol)
   Genes: k141_37_74

30. Aminopeptidase
   H2O + Lysine-glutamine-glycine tripeptide -> L-Glutamate + Glycine + L-Lysine  (cytosol)
   Genes: k141_37_74

31. Aminopeptidase
   Glycine-glycine-glutamine tripeptide + H2O -> L-Glutamine + 2 Glycine  (cytosol)
   Genes: k141_37_74

32. Aminopeptidase
   H2O + Serine-glutamine-glycine tripeptide -> L-Glutamate + Glycine + L-Serine  (cytosol)
   Genes: k141_37_74

33. Aspartate-semialdehyde dehydrogenase
   4-Phospho-L-aspartate + NADPH + H+ <-> L-Aspartate 4-semialdehyde + NADP+ + Phosphate  (cytosol)
   Genes: k141_99_165

34. Carboxyspermidine dehydrogenase, EC 1.5.1.43
   L-Aspartate 4-semialdehyde + H+ + NADPH + Putrescine -> Carboxyspermidine + H2O + NADP+  (cytosol)
   Genes: k141_63_75
   Rhea 34111, 34112; KEGG R09079; MetaNetX MNXR96936

35. Carboxynorspermidine decarboxylase, EC 4.1.1.96
   Carboxyspermidine + H+ -> CO2 + Spermidine  (cytosol)
   Genes: k141_79_272
   Rhea 34095, 34096; KEGG R09081; MetaNetX MNXR96935

36. Chorismate synthase
   5-O-(1-Carboxyvinyl)-3-phosphoshikimate -> Chorismate + Phosphate  (cytosol)
   Genes: k141_37_150

37. Cystathionine gamma-lyase
   O-Acetyl-L-serine + L-Homocysteine -> Acetate + L-Cystathionine + H+  (cytosol)
   Genes: k141_77_28

38. 3-deoxy-D-arabino-heptulosonate 7-phosphate synthetase
   D-Erythrose 4-phosphate + H2O + Phosphoenolpyruvate -> 2-Dehydro-3-deoxy-D-arabino-heptonate 7-phosphate + Phosphate  (cytosol)
   Genes: k141_97_212

39. Homocitrate synthase
   Acetyl-CoA + 2-Oxoglutarate + H2O + 2 H+ -> CoA + 2 Hydroxybutane 1 2 4 tricarboxylate C7H7O7  (cytosol)
   Genes: k141_81_2 or k141_81_5
   MetaNetX MNXR100572

40. 3-isopropylmalate dehydrogenase
   3-Carboxy-2-hydroxy-4-methylpentanoate + NAD+ -> (2S)-2-isopropyl-3-oxosuccinate + H+ + NADH  (cytosol)
   Genes: k141_81_6

41. (2S)-2-isopropyl-3-oxosuccinate decarboxylation (spontaneous)
   (2S)-2-isopropyl-3-oxosuccinate + H+ -> 4-Methyl-2-oxopentanoate + CO2  (cytosol)

42. LL-diaminopimelate aminotransferase, EC 2.6.1.83
   LL-2,6-Diaminoheptanedioate + 2-Oxoglutarate -> L-Glutamate + H2O + H+ + 2,3,4,5-Tetrahydrodipicolinate  (cytosol)
   Genes: k141_79_103
   Rhea 23988, 23989; KEGG R07613; MetaNetX MNXR97144

43. L-Histidinol NAD oxidoreductase
   L-Histidinol + NAD+ -> H+ + L-Histidinal + NADH  (cytosol)
   Genes: k141_34_29

44. L-Histidinal NAD oxidoreductase
   H2O + L-Histidinal + NAD+ -> 2 H+ + L-Histidine + NADH  (cytosol)
   Genes: k141_34_29

45. Phosphoribosyl-ATP pyrophosphatase
   H2O + 1-(5-Phosphoribosyl)-ATP -> Diphosphate + 1-(5-Phosphoribosyl)-AMP + H+  (cytosol)
   Genes: k141_53_22

46. 2 oxobutanoyl coa phosphotransacetylation
   2-Methylbutanoyl-CoA + Phosphate -> 2 methylbutanoyl p + CoA  (cytosol)
   Genes: k141_99_138

47. 2 methylbutanoyl p acyl kinase
   2 methylbutanoyl p + ADP -> 2 methyl butanoic acid + ATP  (cytosol)
   Genes: k141_99_137

48. Isovaleryl coa phosphotransacetylation
   Isovaleryl-CoA + Phosphate -> CoA + Isovaleryl phosphate  (cytosol)
   Genes: k141_99_138

49. Isovaleryl p acyl kinase
   ADP + Isovaleryl phosphate -> 3 methylbutanoic acid + ATP  (cytosol)
   Genes: k141_99_137

50. Isobutyryl phosphotransacetylase
   Isobutyryl-CoA + Phosphate -> CoA + Isobutyryl phosphate  (cytosol)
   Genes: k141_99_138

51. Isobutyryl p acyl kinase
   ADP + Isobutyryl phosphate -> 2 methylpropanoic acid + ATP  (cytosol)
   Genes: k141_99_137

52. 2 methylpropanoic acid transport H symport
   2 methylpropanoic acid [cytosol] + H+ [cytosol] <-> 2 methylpropanoic acid [extracellular space] + H+ [extracellular space]

53. Shikimate kinase
   ATP + Shikimate -> ADP + Shikimate 5-phosphate + H+  (cytosol)
   Genes: k141_99_397

Subsystem: Amino Acid Metabolism